Folate biosynthesis in an organism or community that the file does not name
Subsystem of SRR9206296.asm1 (Gibbons-Lab/2021_microbiome_course_data), a genome-scale metabolic model of an organism or community that the file does not name. It holds 5 reactions and 3 genes.
The model file names no subsystems; reactions are grouped by the subsystem or pathway that their identifiers have in BiGG, VMH, KEGG or MetaCyc, so a group may be only a fragment of its pathway.

reaction | equation | compartment | EC | gene rule | PMID
Dihydrofolate:NAD+ oxidoreductase | Folate + H+ + Nicotinamide adenine dinucleotide - reduced => 7,8-Dihydrofolate + Nicotinamide adenine dinucleotide | cytosol | 1.5.1.3 | k141_2_133 or k141_2_134 | -
Dihydroneopterin aldolase | Dihydroneopterin => 2 Amino 4 hydroxy 6 hydroxymethyl 7 8 dihydropteridine + Glycolaldehyde | cytosol | - | - | -
Dihydropteroate synthase | 2 Amino 4 hydroxy 6 hydroxymethyl 7 8 dihydropteridine + 4-Aminobenzoate => Dihydropteroate + H2O | cytosol | - | k141_49_204 | -
5,6,7,8-Tetrahydrofolate:NAD+ oxidoreductase | Folate + 2 H+ + 2 Nicotinamide adenine dinucleotide - reduced => 2 Nicotinamide adenine dinucleotide + 5,6,7,8-Tetrahydrofolate | cytosol | 1.5.1.3 | k141_2_133 or k141_2_134 | -
5,6,7,8-Tetrahydrofolate:NADP+ oxidoreductase | Folate + 2 H+ + 2 Nicotinamide adenine dinucleotide phosphate - reduced => 2 Nicotinamide adenine dinucleotide phosphate + 5,6,7,8-Tetrahydrofolate | cytosol | 1.5.1.3 | k141_2_133 or k141_2_134 | -

Genes: k141_2_133, k141_2_134, k141_49_204